Propanoate metabolism in Francisella philomiragia subsp. philomiragia (strain ATCC 25017)
Subsystem of Path2Models BMID000000140959, a genome-scale metabolic model of Francisella philomiragia subsp. philomiragia (strain ATCC 25017). It holds 8 reactions and 10 genes.
The model assigns no subsystems; reactions are grouped by the KEGG pathway of their KEGG reaction, so a group may be only a fragment of its pathway. Arrows are two-way because the pipeline did not curate directions.

1. Acetoacetate carboxy-lyase (acetone-forming), EC 4.1.1.4
   H(+) + acetoacetate ⇌ CO(2) + acetone  (intracellular)
   Genes: Fphi_1806

2. Acetyl-CoA:carbon-dioxide ligase (ADP-forming), EC 6.4.1.2
   H(+) + malonyl-CoA(5-) + ADP + phosphate ⇌ acetyl-CoA(4-) + ATP + bicarbonate  (intracellular)
   Genes: Fphi_0273 or Fphi_0274 or Fphi_0548 or Fphi_1134

3. ATP:propanoate adenylyltransferase, EC 2.8.3.1, 6.2.1.1, 6.2.1.17
   H(+) + ATP + propionate ⇌ diphosphate(3-) + propanoyl-AMP(1-)  (intracellular)
   Genes: Fphi_1878

4. Propionyladenylate:CoA propionyltransferase, EC 6.2.1.1, 6.2.1.17
   H(+) + AMP + propionyl-CoA(4-) ⇌ CoA + propanoyl-AMP(1-)  (intracellular)
   Genes: Fphi_1878

5. ATP:propanoate phosphotransferase, EC 2.7.2.1, 2.7.2.15
   ATP + propionate ⇌ propanoyl phosphate + ADP  (intracellular)
   Genes: Fphi_0701

6. propanoyl-CoA:phosphate propanoyltransferase, EC 2.3.1.8, 2.3.1.n10
   CoA + propanoyl phosphate ⇌ propionyl-CoA(4-) + phosphate  (intracellular)
   Genes: Fphi_0700

7. Succinate:CoA ligase (ADP-forming), EC 6.2.1.4, 6.2.1.5
   ADP + phosphate + succinyl-CoA(5-) ⇌ CoA + succinate(2-) + ATP  (intracellular)
   Genes: Fphi_0246 or Fphi_0247

8. Succinate:CoA ligase (GDP-forming), EC 6.2.1.4
   H(+) + CoA + succinate(2-) + GTP ⇌ GDP(2-) + phosphate + succinyl-CoA(5-)  (intracellular)
   Genes: Fphi_0246 or Fphi_0247

Genes: Fphi_0246, Fphi_0247, Fphi_1806, Fphi_0273, Fphi_0274, Fphi_0548, Fphi_1134, Fphi_0700, Fphi_1878, Fphi_0701